A KEGG organism pathway
Organism: Aeromicrobium senzhongii (Prokaryotes > Bacteria > Actinomycetota > Aeromicrobium) (part 1 of 6)
The steps and any description are KEGG's general ones. This genome's genes are matched to them by orthology.

## Reaction sequence 1
1) Acetyl-[acyl-carrier protein] + Malonyl-[acyl-carrier protein] <=> Acetoacetyl-[acp]. Acetyl-[acyl-carrier protein] + Malonyl-[acyl-carrier protein] <=> Acetoacetyl-[acp] + CO2 + Acyl-carrier protein (R04355, EC 2.3.1.-). Catalysed by fatty acid synthase, bacteria type: H9L21_12345.
2) Acetoacetyl-[acp] <=> (3R)-3-Hydroxybutanoyl-[acyl-carrier protein]. (3R)-3-Hydroxybutanoyl-[acyl-carrier protein] + NADP+ <=> Acetoacetyl-[acp] + NADPH + H+ (R04533, EC 1.1.1.100, 2.3.1.-). Catalysed by 3-oxoacyl-[acyl-carrier protein] reductase: H9L21_08725, H9L21_11705, fabG (H9L21_11720), fabG (H9L21_12320); fatty acid synthase, bacteria type: H9L21_12345.
3) (3R)-3-Hydroxybutanoyl-[acyl-carrier protein] <=> But-2-enoyl-[acyl-carrier protein]. (3R)-3-Hydroxybutanoyl-[acyl-carrier protein] <=> But-2-enoyl-[acyl-carrier protein] + H2O (R04428, EC 2.3.1.-). Catalysed by fatty acid synthase, bacteria type: H9L21_12345.
4) But-2-enoyl-[acyl-carrier protein] <=> Butyryl-[acp]. Butyryl-[acp] + NAD+ <=> But-2-enoyl-[acyl-carrier protein] + NADH + H+ (R04429, EC 2.3.1.-). Catalysed by fatty acid synthase, bacteria type: H9L21_12345.
5) Butyryl-[acp] + Malonyl-[acyl-carrier protein] <=> 3-Oxohexanoyl-[acp]. Butyryl-[acp] + Malonyl-[acyl-carrier protein] <=> 3-Oxohexanoyl-[acp] + CO2 + Acyl-carrier protein (R04952, EC 2.3.1.-). Catalysed by fatty acid synthase, bacteria type: H9L21_12345.
6) 3-Oxohexanoyl-[acp] <=> (3R)-3-Hydroxyhexanoyl-[acyl-carrier protein]. (3R)-3-Hydroxyhexanoyl-[acyl-carrier protein] + NADP+ <=> 3-Oxohexanoyl-[acp] + NADPH + H+ (R04953, EC 1.1.1.100, 2.3.1.-). Catalysed by 3-oxoacyl-[acyl-carrier protein] reductase: H9L21_08725, H9L21_11705, fabG; fatty acid synthase, bacteria type: H9L21_12345.
7) (3R)-3-Hydroxyhexanoyl-[acyl-carrier protein] <=> trans-Hex-2-enoyl-[acp]. (3R)-3-Hydroxyhexanoyl-[acyl-carrier protein] <=> trans-Hex-2-enoyl-[acp] + H2O (R04954, EC 2.3.1.-). Catalysed by fatty acid synthase, bacteria type: H9L21_12345.
8) trans-Hex-2-enoyl-[acp] <=> Hexanoyl-[acp]. Hexanoyl-[acp] + NAD+ <=> trans-Hex-2-enoyl-[acp] + NADH + H+ (R04955, EC 2.3.1.-). Catalysed by fatty acid synthase, bacteria type: H9L21_12345.
9) Hexanoyl-[acp] + Malonyl-[acyl-carrier protein] <=> 3-Oxooctanoyl-[acp]. Hexanoyl-[acp] + Malonyl-[acyl-carrier protein] <=> 3-Oxooctanoyl-[acp] + CO2 + Acyl-carrier protein (R04957, EC 2.3.1.-). Catalysed by fatty acid synthase, bacteria type: H9L21_12345.
10) 3-Oxooctanoyl-[acp] <=> (3R)-3-Hydroxyoctanoyl-[acyl-carrier protein]. (3R)-3-Hydroxyoctanoyl-[acyl-carrier protein] + NADP+ <=> 3-Oxooctanoyl-[acp] + NADPH + H+ (R04536, EC 1.1.1.100, 2.3.1.-). Catalysed by 3-oxoacyl-[acyl-carrier protein] reductase: H9L21_08725, H9L21_11705, fabG; fatty acid synthase, bacteria type: H9L21_12345.
11) (3R)-3-Hydroxyoctanoyl-[acyl-carrier protein] <=> trans-Oct-2-enoyl-[acp]. (3R)-3-Hydroxyoctanoyl-[acyl-carrier protein] <=> trans-Oct-2-enoyl-[acp] + H2O (R04537, EC 2.3.1.-). Catalysed by fatty acid synthase, bacteria type: H9L21_12345.
12) trans-Oct-2-enoyl-[acp] <=> Octanoyl-[acp]. Octanoyl-[acp] + NAD+ <=> trans-Oct-2-enoyl-[acp] + NADH + H+ (R04958, EC 2.3.1.-). Catalysed by fatty acid synthase, bacteria type: H9L21_12345.
13) Octanoyl-[acp] + Malonyl-[acyl-carrier protein] <=> 3-Oxodecanoyl-[acp]. Octanoyl-[acp] + Malonyl-[acyl-carrier protein] <=> 3-Oxodecanoyl-[acp] + CO2 + Acyl-carrier protein (R04960, EC 2.3.1.-). Catalysed by fatty acid synthase, bacteria type: H9L21_12345.
14) 3-Oxodecanoyl-[acp] <=> (3R)-3-Hydroxydecanoyl-[acyl-carrier protein]. (3R)-3-Hydroxydecanoyl-[acyl-carrier protein] + NADP+ <=> 3-Oxodecanoyl-[acp] + NADPH (R04534, EC 1.1.1.100, 2.3.1.-). Catalysed by 3-oxoacyl-[acyl-carrier protein] reductase: H9L21_08725, H9L21_11705, fabG; fatty acid synthase, bacteria type: H9L21_12345.
15) (3R)-3-Hydroxydecanoyl-[acyl-carrier protein] <=> trans-Dec-2-enoyl-[acp]. (3R)-3-Hydroxydecanoyl-[acyl-carrier protein] <=> trans-Dec-2-enoyl-[acp] + H2O (R04535, EC 2.3.1.-). Catalysed by fatty acid synthase, bacteria type: H9L21_12345.
16) trans-Dec-2-enoyl-[acp] <=> Decanoyl-[acp]. Decanoyl-[acp] + NAD+ <=> trans-Dec-2-enoyl-[acp] + NADH + H+ (R04961, EC 2.3.1.-). Catalysed by fatty acid synthase, bacteria type: H9L21_12345.
17) Decanoyl-[acp] + Malonyl-[acyl-carrier protein] <=> 3-Oxododecanoyl-[acp]. Decanoyl-[acp] + Malonyl-[acyl-carrier protein] <=> 3-Oxododecanoyl-[acp] + CO2 + Acyl-carrier protein (R04963, EC 2.3.1.-). Catalysed by fatty acid synthase, bacteria type: H9L21_12345.
18) 3-Oxododecanoyl-[acp] <=> (3R)-3-Hydroxydodecanoyl-[acyl-carrier protein]. (3R)-3-Hydroxydodecanoyl-[acyl-carrier protein] + NADP+ <=> 3-Oxododecanoyl-[acp] + NADPH + H+ (R04964, EC 1.1.1.100, 2.3.1.-). Catalysed by 3-oxoacyl-[acyl-carrier protein] reductase: H9L21_08725, H9L21_11705, fabG; fatty acid synthase, bacteria type: H9L21_12345.
19) (3R)-3-Hydroxydodecanoyl-[acyl-carrier protein] <=> trans-Dodec-2-enoyl-[acp]. (3R)-3-Hydroxydodecanoyl-[acyl-carrier protein] <=> trans-Dodec-2-enoyl-[acp] + H2O (R04965, EC 2.3.1.-). Catalysed by fatty acid synthase, bacteria type: H9L21_12345.
20) trans-Dodec-2-enoyl-[acp] <=> Dodecanoyl-[acyl-carrier protein]. Dodecanoyl-[acyl-carrier protein] + NAD+ <=> trans-Dodec-2-enoyl-[acp] + NADH + H+ (R04724, EC 2.3.1.-). Catalysed by fatty acid synthase, bacteria type: H9L21_12345.
21) Dodecanoyl-[acyl-carrier protein] + Malonyl-[acyl-carrier protein] <=> 3-Oxotetradecanoyl-[acp]. Dodecanoyl-[acyl-carrier protein] + Malonyl-[acyl-carrier protein] <=> 3-Oxotetradecanoyl-[acp] + CO2 + Acyl-carrier protein (R04726, EC 2.3.1.-). Catalysed by fatty acid synthase, bacteria type: H9L21_12345.
22) 3-Oxotetradecanoyl-[acp] <=> (3R)-3-Hydroxytetradecanoyl-[acyl-carrier protein]. (3R)-3-Hydroxytetradecanoyl-[acyl-carrier protein] + NADP+ <=> 3-Oxotetradecanoyl-[acp] + NADPH + H+ (R04566, EC 1.1.1.100, 2.3.1.-). Catalysed by 3-oxoacyl-[acyl-carrier protein] reductase: H9L21_08725, H9L21_11705, fabG; fatty acid synthase, bacteria type: H9L21_12345.
23) (3R)-3-Hydroxytetradecanoyl-[acyl-carrier protein] <=> trans-Tetradec-2-enoyl-[acp]. (3R)-3-Hydroxytetradecanoyl-[acyl-carrier protein] <=> trans-Tetradec-2-enoyl-[acp] + H2O (R04568, EC 2.3.1.-). Catalysed by fatty acid synthase, bacteria type: H9L21_12345.
24) trans-Tetradec-2-enoyl-[acp] <=> Tetradecanoyl-[acp]. Tetradecanoyl-[acp] + NAD+ <=> trans-Tetradec-2-enoyl-[acp] + NADH + H+ (R04966, EC 2.3.1.-). Catalysed by fatty acid synthase, bacteria type: H9L21_12345.
25) Tetradecanoyl-[acp] + Malonyl-[acyl-carrier protein] <=> 3-Oxohexadecanoyl-[acp]. Tetradecanoyl-[acp] + Malonyl-[acyl-carrier protein] <=> 3-Oxohexadecanoyl-[acp] + CO2 + Acyl-carrier protein (R04968, EC 2.3.1.-). Catalysed by fatty acid synthase, bacteria type: H9L21_12345.
26) 3-Oxohexadecanoyl-[acp] <=> (3R)-3-Hydroxypalmitoyl-[acyl-carrier protein]. (3R)-3-Hydroxypalmitoyl-[acyl-carrier protein] + NADP+ <=> 3-Oxohexadecanoyl-[acp] + NADPH + H+ (R04543, EC 1.1.1.100, 2.3.1.-). Catalysed by 3-oxoacyl-[acyl-carrier protein] reductase: H9L21_08725, H9L21_11705, fabG; fatty acid synthase, bacteria type: H9L21_12345.
27) (3R)-3-Hydroxypalmitoyl-[acyl-carrier protein] <=> trans-Hexadec-2-enoyl-[acp]. (3R)-3-Hydroxypalmitoyl-[acyl-carrier protein] <=> trans-Hexadec-2-enoyl-[acp] + H2O (R04544, EC 2.3.1.-). Catalysed by fatty acid synthase, bacteria type: H9L21_12345.
28) trans-Hexadec-2-enoyl-[acp] <=> Hexadecanoyl-[acp]. Hexadecanoyl-[acp] + NAD+ <=> trans-Hexadec-2-enoyl-[acp] + NADH + H+ (R04969, EC 2.3.1.-). Catalysed by fatty acid synthase, bacteria type: H9L21_12345.

## Reaction sequence 2 (genes listed for only part of it)
1) Palmitoyl-CoA <=> trans-Hexadec-2-enoyl-CoA. Palmitoyl-CoA + FAD <=> trans-Hexadec-2-enoyl-CoA + FADH2 (R01279, EC 1.3.3.6, 1.3.8.7, 1.3.8.8). Catalysed by acyl-CoA oxidase: H9L21_13630; acyl-CoA dehydrogenase: H9L21_02560, H9L21_02645, H9L21_08430, H9L21_11725, H9L21_14010, H9L21_14385, H9L21_14505, H9L21_14745; long-chain-acyl-CoA dehydrogenase: H9L21_12360, H9L21_14810.
2) trans-Hexadec-2-enoyl-CoA <=> (S)-3-Hydroxyhexadecanoyl-CoA. (S)-3-Hydroxyhexadecanoyl-CoA <=> trans-Hexadec-2-enoyl-CoA + H2O (R04738, EC 4.2.1.17). Catalysed by enoyl-CoA hydratase: H9L21_10300, H9L21_14180; 3-hydroxyacyl-CoA dehydrogenase / enoyl-CoA hydratase / 3-hydroxybutyryl-CoA epimerase: H9L21_14665.
3) (S)-3-Hydroxyhexadecanoyl-CoA <=> 3-Oxopalmitoyl-CoA. (S)-3-Hydroxyhexadecanoyl-CoA + NAD+ <=> 3-Oxopalmitoyl-CoA + NADH + H+ (R04737, EC 1.1.1.35). Catalysed by 3-hydroxyacyl-CoA dehydrogenase / enoyl-CoA hydratase / 3-hydroxybutyryl-CoA epimerase: H9L21_14665.
4) 3-Oxopalmitoyl-CoA <=> Tetradecanoyl-CoA + Acetyl-CoA. Reaction R03991. No gene is listed for this step.
5) Tetradecanoyl-CoA <=> trans-Tetradec-2-enoyl-CoA. Tetradecanoyl-CoA + FAD <=> trans-Tetradec-2-enoyl-CoA + FADH2 (R03990, EC 1.3.3.6, 1.3.8.7, 1.3.8.8). Catalysed by acyl-CoA oxidase: H9L21_13630; acyl-CoA dehydrogenase: H9L21_02560, H9L21_02645, H9L21_08430, H9L21_11725, H9L21_14010, H9L21_14385, H9L21_14505, H9L21_14745; long-chain-acyl-CoA dehydrogenase: H9L21_12360, H9L21_14810.
6) trans-Tetradec-2-enoyl-CoA <=> (S)-3-Hydroxytetradecanoyl-CoA. (S)-3-Hydroxytetradecanoyl-CoA <=> trans-Tetradec-2-enoyl-CoA + H2O (R04740, EC 4.2.1.17). Catalysed by enoyl-CoA hydratase: H9L21_10300, H9L21_14180; 3-hydroxyacyl-CoA dehydrogenase / enoyl-CoA hydratase / 3-hydroxybutyryl-CoA epimerase: H9L21_14665.
7) (S)-3-Hydroxytetradecanoyl-CoA <=> 3-Oxotetradecanoyl-CoA. (S)-3-Hydroxytetradecanoyl-CoA + NAD+ <=> 3-Oxotetradecanoyl-CoA + NADH (R04739, EC 1.1.1.35). Catalysed by 3-hydroxyacyl-CoA dehydrogenase / enoyl-CoA hydratase / 3-hydroxybutyryl-CoA epimerase: H9L21_14665.
8) 3-Oxotetradecanoyl-CoA <=> Lauroyl-CoA + Acetyl-CoA. Reaction R03858. No gene is listed for this step.
9) Lauroyl-CoA <=> 2-trans-Dodecenoyl-CoA. Lauroyl-CoA + FAD <=> 2-trans-Dodecenoyl-CoA + FADH2 (R03857, EC 1.3.3.6, 1.3.8.7, 1.3.8.8). Catalysed by acyl-CoA oxidase: H9L21_13630; acyl-CoA dehydrogenase: H9L21_02560, H9L21_02645, H9L21_08430, H9L21_11725, H9L21_14010, H9L21_14385, H9L21_14505, H9L21_14745; long-chain-acyl-CoA dehydrogenase: H9L21_12360, H9L21_14810.
10) 2-trans-Dodecenoyl-CoA <=> (S)-3-Hydroxydodecanoyl-CoA. (S)-3-Hydroxydodecanoyl-CoA <=> 2-trans-Dodecenoyl-CoA + H2O (R04170, EC 4.2.1.17). Catalysed by enoyl-CoA hydratase: H9L21_10300, H9L21_14180; 3-hydroxyacyl-CoA dehydrogenase / enoyl-CoA hydratase / 3-hydroxybutyryl-CoA epimerase: H9L21_14665.
11) (S)-3-Hydroxydodecanoyl-CoA <=> 3-Oxododecanoyl-CoA. (S)-3-Hydroxydodecanoyl-CoA + NAD+ <=> 3-Oxododecanoyl-CoA + NADH + H+ (R04741, EC 1.1.1.35). Catalysed by 3-hydroxyacyl-CoA dehydrogenase / enoyl-CoA hydratase / 3-hydroxybutyryl-CoA epimerase: H9L21_14665.
12) 3-Oxododecanoyl-CoA <=> Decanoyl-CoA + Acetyl-CoA. Reaction R04742. No gene is listed for this step.
13) Decanoyl-CoA <=> trans-Dec-2-enoyl-CoA. Decanoyl-CoA + FAD <=> trans-Dec-2-enoyl-CoA + FADH2 (R04754, EC 1.3.3.6, 1.3.8.7, 1.3.8.8). Catalysed by acyl-CoA oxidase: H9L21_13630; acyl-CoA dehydrogenase: H9L21_02560, H9L21_02645, H9L21_08430, H9L21_11725, H9L21_14010, H9L21_14385, H9L21_14505, H9L21_14745; long-chain-acyl-CoA dehydrogenase: H9L21_12360, H9L21_14810.
14) trans-Dec-2-enoyl-CoA <=> (S)-Hydroxydecanoyl-CoA. (S)-Hydroxydecanoyl-CoA <=> trans-Dec-2-enoyl-CoA + H2O (R04744, EC 4.2.1.17). Catalysed by enoyl-CoA hydratase: H9L21_10300, H9L21_14180; 3-hydroxyacyl-CoA dehydrogenase / enoyl-CoA hydratase / 3-hydroxybutyryl-CoA epimerase: H9L21_14665.
15) (S)-Hydroxydecanoyl-CoA <=> 3-Oxodecanoyl-CoA. Reaction R04743. No gene is listed for this step.
16) 3-Oxodecanoyl-CoA <=> Octanoyl-CoA + Acetyl-CoA. Reaction R03778. No gene is listed for this step.
17) Octanoyl-CoA <=> trans-Oct-2-enoyl-CoA. Octanoyl-CoA + FAD <=> trans-Oct-2-enoyl-CoA + FADH2 (R03777, EC 1.3.3.6, 1.3.8.7, 1.3.8.8). Catalysed by acyl-CoA oxidase: H9L21_13630; acyl-CoA dehydrogenase: H9L21_02560, H9L21_02645, H9L21_08430, H9L21_11725, H9L21_14010, H9L21_14385, H9L21_14505, H9L21_14745; long-chain-acyl-CoA dehydrogenase: H9L21_12360, H9L21_14810.
18) trans-Oct-2-enoyl-CoA <=> (S)-3-Hydroxyoctanoyl-CoA. (S)-3-Hydroxyoctanoyl-CoA <=> trans-Oct-2-enoyl-CoA + H2O (R04746, EC 4.2.1.17). Catalysed by enoyl-CoA hydratase: H9L21_10300, H9L21_14180; 3-hydroxyacyl-CoA dehydrogenase / enoyl-CoA hydratase / 3-hydroxybutyryl-CoA epimerase: H9L21_14665.
19) (S)-3-Hydroxyoctanoyl-CoA <=> 3-Oxooctanoyl-CoA. (S)-3-Hydroxyoctanoyl-CoA + NAD+ <=> 3-Oxooctanoyl-CoA + NADH + H+ (R04745, EC 1.1.1.35). Catalysed by 3-hydroxyacyl-CoA dehydrogenase / enoyl-CoA hydratase / 3-hydroxybutyryl-CoA epimerase: H9L21_14665.
20) 3-Oxooctanoyl-CoA <=> Hexanoyl-CoA + Acetyl-CoA. Reaction R04747. No gene is listed for this step.
21) Hexanoyl-CoA <=> trans-Hex-2-enoyl-CoA. Hexanoyl-CoA + FAD <=> trans-Hex-2-enoyl-CoA + FADH2 (R04751, EC 1.3.3.6, 1.3.8.7, 1.3.8.8). Catalysed by acyl-CoA oxidase: H9L21_13630; acyl-CoA dehydrogenase: H9L21_02560, H9L21_02645, H9L21_08430, H9L21_11725, H9L21_14010, H9L21_14385, H9L21_14505, H9L21_14745; long-chain-acyl-CoA dehydrogenase: H9L21_12360, H9L21_14810.
22) trans-Hex-2-enoyl-CoA <=> (S)-Hydroxyhexanoyl-CoA. (S)-Hydroxyhexanoyl-CoA <=> trans-Hex-2-enoyl-CoA + H2O (R04749, EC 4.2.1.17). Catalysed by enoyl-CoA hydratase: H9L21_10300, H9L21_14180; 3-hydroxyacyl-CoA dehydrogenase / enoyl-CoA hydratase / 3-hydroxybutyryl-CoA epimerase: H9L21_14665.
23) (S)-Hydroxyhexanoyl-CoA <=> 3-Oxohexanoyl-CoA. (S)-Hydroxyhexanoyl-CoA + NAD+ <=> 3-Oxohexanoyl-CoA + NADH + H+ (R04748, EC 1.1.1.35). Catalysed by 3-hydroxyacyl-CoA dehydrogenase / enoyl-CoA hydratase / 3-hydroxybutyryl-CoA epimerase: H9L21_14665.
24) 3-Oxohexanoyl-CoA <=> Butanoyl-CoA + Acetyl-CoA. Acetyl-CoA + Butanoyl-CoA <=> CoA + 3-Oxohexanoyl-CoA (R01177, EC 2.3.1.9). Catalysed by acetyl-CoA C-acetyltransferase: H9L21_02625, H9L21_02780, H9L21_02790, H9L21_08720, H9L21_10335, H9L21_11715, H9L21_12355, H9L21_14670.
25) Butanoyl-CoA <=> Crotonoyl-CoA. Butanoyl-CoA + FAD <=> FADH2 + Crotonoyl-CoA (R01175, EC 1.3.3.6, 1.3.8.7). Catalysed by acyl-CoA oxidase: H9L21_13630; acyl-CoA dehydrogenase: H9L21_02560, H9L21_02645, H9L21_08430, H9L21_11725, H9L21_14010, H9L21_14385, H9L21_14505, H9L21_14745.
26) Crotonoyl-CoA <=> (S)-3-Hydroxybutanoyl-CoA. (S)-3-Hydroxybutanoyl-CoA <=> Crotonoyl-CoA + H2O (R03026, EC 4.2.1.17). Catalysed by enoyl-CoA hydratase: H9L21_10300, H9L21_14180; 3-hydroxyacyl-CoA dehydrogenase / enoyl-CoA hydratase / 3-hydroxybutyryl-CoA epimerase: H9L21_14665.
27) (S)-3-Hydroxybutanoyl-CoA <=> Acetoacetyl-CoA. (S)-3-Hydroxybutanoyl-CoA + NAD+ <=> Acetoacetyl-CoA + NADH + H+ (R01975, EC 1.1.1.35). Catalysed by 3-hydroxyacyl-CoA dehydrogenase / enoyl-CoA hydratase / 3-hydroxybutyryl-CoA epimerase: H9L21_14665.
28) Acetoacetyl-CoA <=> Acetyl-CoA. 2 Acetyl-CoA <=> CoA + Acetoacetyl-CoA (R00238, EC 2.3.1.9). Catalysed by acetyl-CoA C-acetyltransferase: H9L21_02625, H9L21_02780, H9L21_02790, H9L21_08720, H9L21_10335, H9L21_11715, H9L21_12355, H9L21_14670.

## Reaction sequence 3
1) Acetyl-CoA + Oxaloacetate <=> Citrate. Citrate + CoA <=> Acetyl-CoA + H2O + Oxaloacetate (R00351, EC 2.3.3.1). Catalysed by citrate synthase: H9L21_02920, H9L21_13030.
2) Citrate <=> Isocitrate. Citrate <=> cis-Aconitate + H2O (R01325, EC 4.2.1.3). Catalysed by aconitate hydratase: acnA (H9L21_08755). Then: Isocitrate <=> cis-Aconitate + H2O (R01900, EC 4.2.1.3). Catalysed by aconitate hydratase: acnA. Alternatively: Citrate <=> Isocitrate (R01324, EC 4.2.1.3). Catalysed by aconitate hydratase: acnA.
3) Isocitrate <=> 2-Oxoglutarate. Isocitrate + NADP+ <=> Oxalosuccinate + NADPH + H+ (R01899, EC 1.1.1.42). Catalysed by isocitrate dehydrogenase: H9L21_12805. Then: Oxalosuccinate <=> 2-Oxoglutarate + CO2 (R00268, EC 1.1.1.42). Catalysed by isocitrate dehydrogenase: H9L21_12805. Alternatively: Isocitrate + NADP+ <=> 2-Oxoglutarate + CO2 + NADPH + H+ (R00267, EC 1.1.1.42). Catalysed by isocitrate dehydrogenase: H9L21_12805.
4) 2-Oxoglutarate + Enzyme N6-(lipoyl)lysine => [Dihydrolipoyllysine-residue succinyltransferase] S-succinyldihydrolipoyllysine. 2-Oxoglutarate + Thiamin diphosphate <=> 3-Carboxy-1-hydroxypropyl-ThPP + CO2 (R00621, EC 1.2.4.2). Catalysed by multifunctional 2-oxoglutarate metabolism enzyme: H9L21_10605. Then: 3-Carboxy-1-hydroxypropyl-ThPP + Enzyme N6-(lipoyl)lysine <=> [Dihydrolipoyllysine-residue succinyltransferase] S-succinyldihydrolipoyllysine + Thiamin diphosphate (R03316, EC 1.2.4.2). Catalysed by multifunctional 2-oxoglutarate metabolism enzyme: H9L21_10605. Alternatively: 2-Oxoglutarate + Enzyme N6-(lipoyl)lysine <=> [Dihydrolipoyllysine-residue succinyltransferase] S-succinyldihydrolipoyllysine + CO2 (R01700, EC 1.2.4.2). Catalysed by multifunctional 2-oxoglutarate metabolism enzyme: H9L21_10605.
5) [Dihydrolipoyllysine-residue succinyltransferase] S-succinyldihydrolipoyllysine => Succinyl-CoA + Enzyme N6-(dihydrolipoyl)lysine. Succinyl-CoA + Enzyme N6-(dihydrolipoyl)lysine <=> CoA + [Dihydrolipoyllysine-residue succinyltransferase] S-succinyldihydrolipoyllysine (R02570, EC 2.3.1.61). Catalysed by multifunctional 2-oxoglutarate metabolism enzyme: H9L21_10605.
6) Enzyme N6-(dihydrolipoyl)lysine <=> Enzyme N6-(lipoyl)lysine. Enzyme N6-(dihydrolipoyl)lysine + NAD+ <=> Enzyme N6-(lipoyl)lysine + NADH + H+ (R07618, EC 1.8.1.4). Catalysed by dihydrolipoyl dehydrogenase: lpdA (H9L21_05735).
7) Succinyl-CoA <=> Succinate. ATP + Succinate + CoA <=> ADP + Orthophosphate + Succinyl-CoA (R00405, EC 6.2.1.5). Catalysed by succinyl-CoA synthetase alpha subunit: sucD (H9L21_12895); succinyl-CoA synthetase beta subunit: sucC (H9L21_12890). Alternatively: Succinyl-CoA + Acetate <=> Acetyl-CoA + Succinate (R10343, EC 2.8.3.18). Catalysed by succinyl-CoA:acetate CoA-transferase: H9L21_06395.
8) Succinate <=> Fumarate. Quinone + Succinate <=> Hydroquinone + Fumarate (R02164, EC 1.3.5.1). Catalysed by succinate dehydrogenase flavoprotein subunit: H9L21_12750; succinate dehydrogenase iron-sulfur subunit: H9L21_12745; succinate dehydrogenase cytochrome b subunit: H9L21_12755.
9) Fumarate <=> (S)-Malate. (S)-Malate <=> Fumarate + H2O (R01082, EC 4.2.1.2). Catalysed by fumarate hydratase, class II: H9L21_03750.
10) (S)-Malate <=> Oxaloacetate. (S)-Malate + NAD+ <=> Oxaloacetate + NADH + H+ (R00342, EC 1.1.1.37). Catalysed by malate dehydrogenase: H9L21_12935.

## Reaction sequence 4 (genes listed for only part of it)
1) GTP <=> Formamidopyrimidine nucleoside triphosphate. GTP + H2O <=> Formamidopyrimidine nucleoside triphosphate (R00428, EC 3.5.4.16). Catalysed by GTP cyclohydrolase IA: folE (H9L21_13525).
2) Formamidopyrimidine nucleoside triphosphate <=> 2,5-Diaminopyrimidine nucleoside triphosphate. Formamidopyrimidine nucleoside triphosphate + H2O <=> 2,5-Diaminopyrimidine nucleoside triphosphate + Formate (R05046, EC 3.5.4.16). Catalysed by GTP cyclohydrolase IA: folE.
3) 2,5-Diaminopyrimidine nucleoside triphosphate <=> 2,5-Diamino-6-(5'-triphosphoryl-3',4'-trihydroxy-2'-oxopentyl)-amino-4-oxopyrimidine (R05048, EC 3.5.4.16). Catalysed by GTP cyclohydrolase IA: folE.
4) 2,5-Diamino-6-(5'-triphosphoryl-3',4'-trihydroxy-2'-oxopentyl)-amino-4-oxopyrimidine <=> 7,8-Dihydroneopterin 3'-triphosphate. 7,8-Dihydroneopterin 3'-triphosphate + H2O <=> 2,5-Diamino-6-(5'-triphosphoryl-3',4'-trihydroxy-2'-oxopentyl)-amino-4-oxopyrimidine (R04639, EC 3.5.4.16). Catalysed by GTP cyclohydrolase IA: folE.
5) 7,8-Dihydroneopterin 3'-triphosphate <=> Dihydroneopterin phosphate. Reaction R04638. No gene is listed for this step.
6) Dihydroneopterin phosphate <=> 7,8-Dihydroneopterin. Reaction R04621. No gene is listed for this step.
* Alternative to steps 5-6: 7,8-Dihydroneopterin 3'-triphosphate <=> 7,8-Dihydroneopterin. 7,8-Dihydroneopterin 3'-triphosphate + 3 H2O <=> 7,8-Dihydroneopterin + 3 Orthophosphate (R04620, EC 3.1.3.1). Catalysed by alkaline phosphatase: phoA (H9L21_12220).
7) 7,8-Dihydroneopterin <=> 6-(Hydroxymethyl)-7,8-dihydropterin. 7,8-Dihydroneopterin <=> Glycolaldehyde + 6-(Hydroxymethyl)-7,8-dihydropterin (R03504, EC 4.1.2.25). Catalysed by 7,8-dihydroneopterin aldolase/epimerase/oxygenase: folB (H9L21_13510).
8) 6-(Hydroxymethyl)-7,8-dihydropterin <=> 6-Hydroxymethyl-7,8-dihydropterin diphosphate. ATP + 6-(Hydroxymethyl)-7,8-dihydropterin <=> AMP + 6-Hydroxymethyl-7,8-dihydropterin diphosphate (R03503, EC 2.7.6.3). Catalysed by 2-amino-4-hydroxy-6-hydroxymethyldihydropteridine diphosphokinase: folK (H9L21_13505).
9) From the product of step 7: 6-(Hydroxymethyl)-7,8-dihydropterin <=> Dihydropteroate. 6-(Hydroxymethyl)-7,8-dihydropterin + 4-Aminobenzoate <=> Dihydropteroate + H2O (R03066, EC 2.5.1.15). Catalysed by dihydropteroate synthase: folP (H9L21_02185), folP (H9L21_13520).
10) From the product of step 8: 6-Hydroxymethyl-7,8-dihydropterin diphosphate <=> Dihydropteroate. 6-Hydroxymethyl-7,8-dihydropterin diphosphate + 4-Aminobenzoate <=> Diphosphate + Dihydropteroate (R03067, EC 2.5.1.15). Catalysed by dihydropteroate synthase: folP.
11) Dihydropteroate <=> Dihydrofolate. ATP + Dihydropteroate + L-Glutamate <=> ADP + Orthophosphate + Dihydrofolate (R02237, EC 6.3.2.12, 6.3.2.17). Catalysed by dihydrofolate synthase / folylpolyglutamate synthase: H9L21_03685.
12) Dihydrofolate <=> Tetrahydrofolate. Tetrahydrofolate + NAD+ <=> Dihydrofolate + NADH + H+ (R00936, EC 1.5.1.3). Catalysed by dihydrofolate reductase: H9L21_09310. Alternatively: Tetrahydrofolate + NADP+ <=> Dihydrofolate + NADPH + H+ (R00939, EC 1.5.1.3). Catalysed by dihydrofolate reductase: H9L21_09310.

## Reaction sequence 5
1) beta-D-Glucose 6-phosphate <=> D-Glucono-1,5-lactone 6-phosphate. beta-D-Glucose 6-phosphate + NADP+ <=> D-Glucono-1,5-lactone 6-phosphate + NADPH + H+ (R02736, EC 1.1.1.363, 1.1.1.49). Catalysed by glucose-6-phosphate 1-dehydrogenase: H9L21_08615. Alternatively: beta-D-Glucose 6-phosphate + NAD+ <=> D-Glucono-1,5-lactone 6-phosphate + NADH + H+ (R10907, EC 1.1.1.363). Catalysed by glucose-6-phosphate 1-dehydrogenase: H9L21_08615.
2) D-Glucono-1,5-lactone 6-phosphate <=> 6-Phospho-D-gluconate. D-Glucono-1,5-lactone 6-phosphate + H2O <=> 6-Phospho-D-gluconate (R02035, EC 3.1.1.31). Catalysed by 6-phosphogluconolactonase: pgl (H9L21_08625).
3) 6-Phospho-D-gluconate <=> D-Ribulose 5-phosphate. 6-Phospho-D-gluconate + NADP+ <=> D-Ribulose 5-phosphate + CO2 + NADPH + H+ (R01528, EC 1.1.1.44). Catalysed by 6-phosphogluconate dehydrogenase: gnd (H9L21_00015). Alternatively: 6-Phospho-D-gluconate + NAD+ <=> D-Ribulose 5-phosphate + CO2 + NADH + H+ (R10221, EC 1.1.1.343). Catalysed by 6-phosphogluconate dehydrogenase: gnd.
4) D-Ribulose 5-phosphate <=> D-Xylulose 5-phosphate (R01529, EC 5.1.3.1). Catalysed by ribulose-phosphate 3-epimerase: rpe (H9L21_07125).
5) From the product of step 3: D-Ribulose 5-phosphate <=> D-Ribose 5-phosphate. D-Ribose 5-phosphate <=> D-Ribulose 5-phosphate (R01056, EC 5.3.1.6). Catalysed by ribose 5-phosphate isomerase B: H9L21_03570.
6) D-Ribose 5-phosphate + D-Xylulose 5-phosphate <=> Sedoheptulose 7-phosphate + D-Glyceraldehyde 3-phosphate. Sedoheptulose 7-phosphate + D-Glyceraldehyde 3-phosphate <=> D-Ribose 5-phosphate + D-Xylulose 5-phosphate (R01641, EC 2.2.1.1). Catalysed by transketolase: H9L21_08600, tkt (H9L21_12645).
7) Sedoheptulose 7-phosphate + D-Glyceraldehyde 3-phosphate <=> D-Erythrose 4-phosphate + D-Fructose 6-phosphate (R08575, EC 2.2.1.2). Catalysed by transaldolase: tal (H9L21_08605).
8) D-Erythrose 4-phosphate + D-Xylulose 5-phosphate <=> D-Fructose 6-phosphate + D-Glyceraldehyde 3-phosphate. D-Fructose 6-phosphate + D-Glyceraldehyde 3-phosphate <=> D-Erythrose 4-phosphate + D-Xylulose 5-phosphate (R01067, EC 2.2.1.1). Catalysed by transketolase: H9L21_08600, tkt.
9) D-Fructose 6-phosphate <=> alpha-D-Glucose 6-phosphate. alpha-D-Glucose 6-phosphate <=> D-Fructose 6-phosphate (R13199, EC 5.3.1.9). Catalysed by glucose-6-phosphate isomerase: H9L21_08610.
10) alpha-D-Glucose 6-phosphate <=> beta-D-Glucose 6-phosphate (R02739, EC 5.3.1.9). Catalysed by glucose-6-phosphate isomerase: H9L21_08610.

## Reaction sequence 6
1) Pyruvate <=> (S)-2-Acetolactate. (S)-2-Acetolactate + CO2 <=> 2 Pyruvate (R00226, EC 2.2.1.6). Catalysed by acetolactate synthase I/II/III large subunit: H9L21_09970; acetolactate synthase I/III small subunit: ilvN (H9L21_09965).
2) (S)-2-Acetolactate <=> 3-Hydroxy-3-methyl-2-oxobutanoic acid (R05071, EC 1.1.1.86). Catalysed by ketol-acid reductoisomerase: ilvC (H9L21_09960).
3) 3-Hydroxy-3-methyl-2-oxobutanoic acid => (R)-2,3-Dihydroxy-3-methylbutanoate. (R)-2,3-Dihydroxy-3-methylbutanoate + NADP+ <=> 3-Hydroxy-3-methyl-2-oxobutanoic acid + NADPH + H+ (R04440, EC 1.1.1.86). Catalysed by ketol-acid reductoisomerase: ilvC.
* Alternative to steps 2-3: (S)-2-Acetolactate => (R)-2,3-Dihydroxy-3-methylbutanoate. (R)-2,3-Dihydroxy-3-methylbutanoate + NADP+ <=> (S)-2-Acetolactate + NADPH + H+ (R04439, EC 1.1.1.86). Catalysed by ketol-acid reductoisomerase: ilvC.
4) (R)-2,3-Dihydroxy-3-methylbutanoate <=> 3-Methyl-2-oxobutanoic acid. (R)-2,3-Dihydroxy-3-methylbutanoate <=> 3-Methyl-2-oxobutanoic acid + H2O (R04441, EC 4.2.1.9). Catalysed by dihydroxy-acid dehydratase: ilvD (H9L21_09990).
5) 3-Methyl-2-oxobutanoic acid <=> L-Valine. L-Valine + 2-Oxoglutarate <=> 3-Methyl-2-oxobutanoic acid + L-Glutamate (R01214, EC 2.6.1.42). Catalysed by branched-chain amino acid aminotransferase: H9L21_06585, H9L21_09920.
6) New starting compound: 2-Oxobutanoate <=> (S)-2-Aceto-2-hydroxybutanoate. Pyruvate + 2-Oxobutanoate <=> (S)-2-Aceto-2-hydroxybutanoate + CO2 (R08648, EC 2.2.1.6). Catalysed by acetolactate synthase I/II/III large subunit: H9L21_09970; acetolactate synthase I/III small subunit: ilvN.
7) (S)-2-Aceto-2-hydroxybutanoate <=> (R)-3-Hydroxy-3-methyl-2-oxopentanoate (R05069, EC 1.1.1.86). Catalysed by ketol-acid reductoisomerase: ilvC.
8) (R)-3-Hydroxy-3-methyl-2-oxopentanoate => (R)-2,3-Dihydroxy-3-methylpentanoate. (R)-2,3-Dihydroxy-3-methylpentanoate + NADP+ <=> (R)-3-Hydroxy-3-methyl-2-oxopentanoate + NADPH + H+ (R05068, EC 1.1.1.86). Catalysed by ketol-acid reductoisomerase: ilvC.
9) (R)-2,3-Dihydroxy-3-methylpentanoate <=> (S)-3-Methyl-2-oxopentanoic acid. (R)-2,3-Dihydroxy-3-methylpentanoate <=> (S)-3-Methyl-2-oxopentanoic acid + H2O (R05070, EC 4.2.1.9). Catalysed by dihydroxy-acid dehydratase: ilvD.
10) (S)-3-Methyl-2-oxopentanoic acid <=> L-Isoleucine. L-Isoleucine + 2-Oxoglutarate <=> (S)-3-Methyl-2-oxopentanoic acid + L-Glutamate (R02199, EC 2.6.1.42). Catalysed by branched-chain amino acid aminotransferase: H9L21_06585, H9L21_09920.

## Reaction sequence 7
1) 5-Phospho-alpha-D-ribose 1-diphosphate + L-Glutamine <=> 5-Phosphoribosylamine. 5-Phosphoribosylamine + Diphosphate + L-Glutamate <=> L-Glutamine + 5-Phospho-alpha-D-ribose 1-diphosphate + H2O (R01072, EC 2.4.2.14). Catalysed by amidophosphoribosyltransferase: H9L21_13440.
2) 5-Phosphoribosylamine <=> 5'-Phosphoribosylglycinamide. ATP + 5-Phosphoribosylamine + Glycine <=> ADP + Orthophosphate + 5'-Phosphoribosylglycinamide (R04144, EC 6.3.4.13). Catalysed by phosphoribosylamine---glycine ligase: purD (H9L21_01175).
3) 5'-Phosphoribosylglycinamide <=> 5'-Phosphoribosyl-N-formylglycinamide. 10-Formyltetrahydrofolate + 5'-Phosphoribosylglycinamide <=> Tetrahydrofolate + 5'-Phosphoribosyl-N-formylglycinamide (R04325, EC 2.1.2.2). Catalysed by phosphoribosylglycinamide formyltransferase 1: H9L21_12910.
4) 5'-Phosphoribosyl-N-formylglycinamide <=> 2-(Formamido)-N1-(5'-phosphoribosyl)acetamidine. ATP + 5'-Phosphoribosyl-N-formylglycinamide + L-Glutamine + H2O <=> ADP + Orthophosphate + 2-(Formamido)-N1-(5'-phosphoribosyl)acetamidine + L-Glutamate (R04463, EC 6.3.5.3). Catalysed by phosphoribosylformylglycinamidine synthase: purL (H9L21_01285).
5) 2-(Formamido)-N1-(5'-phosphoribosyl)acetamidine <=> Aminoimidazole ribotide. ATP + 2-(Formamido)-N1-(5'-phosphoribosyl)acetamidine <=> ADP + Orthophosphate + Aminoimidazole ribotide (R04208, EC 6.3.3.1). Catalysed by phosphoribosylformylglycinamidine cyclo-ligase: H9L21_13435.
6) Aminoimidazole ribotide <=> 5-Carboxyamino-1-(5-phospho-D-ribosyl)imidazole. ATP + Aminoimidazole ribotide + HCO3- <=> ADP + Orthophosphate + 5-Carboxyamino-1-(5-phospho-D-ribosyl)imidazole (R07404, EC 6.3.4.18). Catalysed by 5-(carboxyamino)imidazole ribonucleotide synthase: H9L21_12505.
7) 5-Carboxyamino-1-(5-phospho-D-ribosyl)imidazole <=> 1-(5-Phospho-D-ribosyl)-5-amino-4-imidazolecarboxylate (R07405, EC 5.4.99.18). Catalysed by 5-(carboxyamino)imidazole ribonucleotide mutase: purE (H9L21_12500).
8) 1-(5-Phospho-D-ribosyl)-5-amino-4-imidazolecarboxylate <=> 1-(5'-Phosphoribosyl)-5-amino-4-(N-succinocarboxamide)-imidazole. ATP + 1-(5-Phospho-D-ribosyl)-5-amino-4-imidazolecarboxylate + L-Aspartate <=> ADP + Orthophosphate + 1-(5'-Phosphoribosyl)-5-amino-4-(N-succinocarboxamide)-imidazole (R04591, EC 6.3.2.6). Catalysed by phosphoribosylaminoimidazole-succinocarboxamide synthase: H9L21_01225.
9) 1-(5'-Phosphoribosyl)-5-amino-4-(N-succinocarboxamide)-imidazole <=> 1-(5'-Phosphoribosyl)-5-amino-4-imidazolecarboxamide. 1-(5'-Phosphoribosyl)-5-amino-4-(N-succinocarboxamide)-imidazole <=> Fumarate + 1-(5'-Phosphoribosyl)-5-amino-4-imidazolecarboxamide (R04559, EC 4.3.2.2). Catalysed by adenylosuccinate lyase: H9L21_01185.
10) 1-(5'-Phosphoribosyl)-5-amino-4-imidazolecarboxamide <=> 1-(5'-Phosphoribosyl)-5-formamido-4-imidazolecarboxamide. 10-Formyltetrahydrofolate + 1-(5'-Phosphoribosyl)-5-amino-4-imidazolecarboxamide <=> Tetrahydrofolate + 1-(5'-Phosphoribosyl)-5-formamido-4-imidazolecarboxamide (R04560, EC 2.1.2.3). Catalysed by phosphoribosylaminoimidazolecarboxamide formyltransferase / IMP cyclohydrolase: purH (H9L21_12915).
11) 1-(5'-Phosphoribosyl)-5-formamido-4-imidazolecarboxamide <=> IMP. IMP + H2O <=> 1-(5'-Phosphoribosyl)-5-formamido-4-imidazolecarboxamide (R01127, EC 3.5.4.10). Catalysed by phosphoribosylaminoimidazolecarboxamide formyltransferase / IMP cyclohydrolase: purH.

## Reaction sequence 8
1) alpha-D-Glucose <=> alpha-D-Glucose 6-phosphate. ATP + alpha-D-Glucose <=> ADP + alpha-D-Glucose 6-phosphate (R01786, EC 2.7.1.2). Catalysed by glucokinase: H9L21_05915. Alternatively: Polyphosphate + alpha-D-Glucose <=> Polyphosphate + alpha-D-Glucose 6-phosphate (R02189, EC 2.7.1.63). Catalysed by polyphosphate glucokinase: H9L21_15205.
2) alpha-D-Glucose 6-phosphate <=> D-Fructose 6-phosphate. Reaction R13199 (H9L21_08610), as in step 9 of reaction sequence 5.
3) D-Fructose 6-phosphate <=> D-Fructose 1,6-bisphosphate. ATP + D-Fructose 6-phosphate <=> ADP + D-Fructose 1,6-bisphosphate (R00756, EC 2.7.1.11). Catalysed by 6-phosphofructokinase 1: H9L21_14440.
4) D-Fructose 1,6-bisphosphate <=> Glycerone phosphate + D-Glyceraldehyde 3-phosphate (R01068, EC 4.1.2.13). Catalysed by fructose-bisphosphate aldolase, class II: fbaA (H9L21_01110).
5) Glycerone phosphate <=> D-Glyceraldehyde 3-phosphate. D-Glyceraldehyde 3-phosphate <=> Glycerone phosphate (R01015, EC 5.3.1.1). Catalysed by triosephosphate isomerase (TIM): H9L21_08640.
6) D-Glyceraldehyde 3-phosphate <=> 3-Phospho-D-glyceroyl phosphate. D-Glyceraldehyde 3-phosphate + Orthophosphate + NAD+ <=> 3-Phospho-D-glyceroyl phosphate + NADH + H+ (R01061, EC 1.2.1.12). Catalysed by glyceraldehyde 3-phosphate dehydrogenase (phosphorylating): gap (H9L21_08650).

The pathway described above: Metabolic pathways - Aeromicrobium senzhongii
KEGG pathway asez01100
Class: Pathway map
